# De Novo Triacylglycerol Biosynthesis TG(i-21:0/i-15:0/i-14:0) (SMP0041337, PW042241)

Organism: Homo sapiens
Category: Metabolic

## Description
A triglyceride (TG, triacylglycerol, TAG, or triacylglyceride) is an ester derived from glycerol and three fatty acids. Triglycerides are the main constituents of body fat in humans and other animals, as well as vegetable fat. They are also present in the blood to enable the bidirectional transference of adipose fat and blood glucose from the liver, and are a major component of human skin oils. (Wikipedia) De novo biosynthesis of triglycerides is also known as the phosphatidic acid pathway, and it is mainly associated with the liver and adipose tissue. All membrane-localized enzymes are coloured dark green in the image. First, dihydroxyacetone phosphate (or glycerone phosphate) from glycolysis is used by the cytosolic enzyme glycerol-3-phosphate dehydrogenase [NAD(+)] to synthesize sn-glycerol 3-phosphate. Second, the mitochondrial outer membrane enzyme glycerol-3-phosphate acyltransferase esterifies an acyl-group to the sn-1 position of sn-glycerol 3-phosphate to form 1-acyl-sn-glycerol 3-phosphate (lysophosphatidic acid or LPA). The next three steps are localized to the endoplasmic reticulum membrane. The enzyme 1-acyl-sn-glycerol-3-phosphate acyltransferase converts LPA into phosphatidic acid (1,2-diacyl-sn-glycerol 3-phosphate) by esterifying an acyl-group to the sn-2 position of the glycerol backbone. Next, magnesium-dependent phosphatidate phosphatase catalyzes the conversion of phosphatidic acid into diacylglycerol. Last, the enzyme diacylglycerol O-acyltransferase synthesizes triacylglycerol from diacylglycerol and a fatty acyl-CoA.

## Reactions
1. NADH + Dihydroxyacetone phosphate + Hydrogen Ion => NAD + Glycerol 3-phosphate; catalysed by Glycerol-3-phosphate dehydrogenase [NAD(+)], cytoplasmic (GPD1)
2. Isoheneicosanoyl-CoA + Glycerol 3-phosphate => Coenzyme A + LPA(i-21:0/0:0); catalysed by Glycerol-3-phosphate acyltransferase 1, mitochondrial (GPAM)
3. Isopentadecanoyl-CoA + LPA(i-21:0/0:0) => Coenzyme A + PA(i-21:0/i-15:0); catalysed by 1-acyl-sn-glycerol-3-phosphate acyltransferase alpha (AGPAT1)
4. PA(i-21:0/i-15:0) + Water => DG(i-21:0/i-15:0/0:0) + Phosphate; catalysed by Phosphatidate phosphatase LPIN1 (LPIN1)
5. Isotetradecanoyl-CoA + DG(i-21:0/i-15:0/0:0) => Coenzyme A + TG(i-21:0/i-15:0/i-14:0); catalysed by Diacylglycerol O-acyltransferase 1 (DGAT1)

## Linked pathways
Glycolysis via Dihydroxyacetone phosphate

## Proteins
Glycerol-3-phosphate acyltransferase 1, mitochondrial (GPAM, Q9HCL2); Glycerol-3-phosphate dehydrogenase [NAD(+)], cytoplasmic (GPD1, P21695); 1-acyl-sn-glycerol-3-phosphate acyltransferase alpha (AGPAT1, Q99943); Diacylglycerol O-acyltransferase 1 (DGAT1, O75907); Phosphatidate phosphatase LPIN1 (LPIN1, Q14693)

## Metabolites
Coenzyme A; DG(i-21:0/i-15:0/0:0); Dihydroxyacetone phosphate; Glycerol 3-phosphate; Hydrogen Ion; Isoheneicosanoyl-CoA; Isopentadecanoyl-CoA; Isotetradecanoyl-CoA; LPA(i-21:0/0:0); NAD; NADH; PA(i-21:0/i-15:0); Phosphate; TG(i-21:0/i-15:0/i-14:0); Water

## References
PMID 18238778, PMID 21873652, PMID 16214399, PMID 8944226, PMID 24549054, PMID 7772607, PMID 14702039, PMID 17974005